Fatty acid elongation (even-chain) in Homo sapiens
Subsystem of blankName (saracardoso/Metabolic_Models), a genome-scale metabolic model of Homo sapiens. It holds 20 reactions and 15 genes.

1. MAR02190, EC 2.3.1.199
   H+ + malonyl-CoA + palmitoyl-CoA => 3-oxooctadecanoyl-CoA + CO2 + CoA  (cytosol)
   Genes: ELOVL5 or ELOVL1 or ELOVL4 or ELOVL3 or ELOVL7 or ELOVL6 or ELOVL2
   Evidence: PMID 16564093, 19505953, 17583696, 12032166, 11567032

2. MAR02191, EC 1.1.1.330
   3-oxooctadecanoyl-CoA + H+ + NADPH => 3-hydroxyoctadecanoyl-CoA + NADP+  (cytosol)
   Genes: HSD17B12
   Evidence: PMID 10479480, 12482854

3. MAR02193, EC 4.2.1.134
   3-hydroxyoctadecanoyl-CoA => (2E)-octadecenoyl-CoA + H2O  (cytosol)
   Genes: HACD3 or HIGD2A or HACD1 or HACD4 or HACD2
   Evidence: PMID 16564093, 4379659

4. MAR02194, EC 1.3.1.93
   (2E)-octadecenoyl-CoA + H+ + NADPH => NADP+ + stearoyl-CoA  (cytosol)
   Genes: TECR or TECRL
   Evidence: PMID 12482854, 10479480

5. MAR02201, EC 2.3.1.199
   H+ + malonyl-CoA + stearoyl-CoA => 3-oxoeicosanoyl-CoA + CO2 + CoA  (cytosol)
   Genes: ELOVL5 or ELOVL1 or ELOVL4 or ELOVL3 or ELOVL7 or ELOVL6 or ELOVL2
   Evidence: PMID 10479480

6. MAR02202, EC 1.1.1.330
   3-oxoeicosanoyl-CoA + H+ + NADPH => 3-hydroxyeicosanoyl-CoA + NADP+  (cytosol)
   Genes: HSD17B12
   Evidence: PMID 10479480

7. MAR02203, EC 4.2.1.134
   3-hydroxyeicosanoyl-CoA => (2E)-eicosenoyl-CoA + H2O  (cytosol)
   Genes: HACD3 or HIGD2A or HACD1 or HACD4 or HACD2
   Evidence: PMID 10479480

8. MAR02204, EC 1.3.1.93
   (2E)-eicosenoyl-CoA + H+ + NADPH => eicosanoyl-CoA + NADP+  (cytosol)
   Genes: TECR or TECRL
   Evidence: PMID 10479480

9. MAR02205, EC 2.3.1.199
   eicosanoyl-CoA + H+ + malonyl-CoA => 3-oxodocosanoyl-CoA + CO2 + CoA  (cytosol)
   Genes: ELOVL5 or ELOVL1 or ELOVL4 or ELOVL3 or ELOVL7 or ELOVL6 or ELOVL2
   Evidence: PMID 10479480, 19826053

10. MAR02208, EC 1.1.1.330
   3-oxodocosanoyl-CoA + H+ + NADPH => 3-hydroxydocosanoyl-CoA + NADP+  (cytosol)
   Genes: HSD17B12
   Evidence: PMID 10479480

11. MAR02209, EC 4.2.1.134
   3-hydroxydocosanoyl-CoA => (2E)-docosenoyl-CoA + H2O  (cytosol)
   Genes: HACD3 or HIGD2A or HACD1 or HACD4 or HACD2
   Evidence: PMID 10479480

12. MAR02210, EC 1.3.1.93
   (2E)-docosenoyl-CoA + H+ + NADPH => docosanoyl-CoA + NADP+  (cytosol)
   Genes: TECR or TECRL
   Evidence: PMID 10479480

13. MAR02211, EC 2.3.1.199
   docosanoyl-CoA + H+ + malonyl-CoA => 3-oxotetracosanoyl-CoA + CO2 + CoA  (cytosol)
   Genes: ELOVL5 or ELOVL1 or ELOVL4 or ELOVL3 or ELOVL7 or ELOVL6 or ELOVL2
   Evidence: PMID 10479480

14. MAR02212, EC 1.1.1.330
   3-oxotetracosanoyl-CoA + H+ + NADPH => 3-hydroxytetracosanoyl-CoA + NADP+  (cytosol)
   Genes: HSD17B12
   Evidence: PMID 10479480

15. MAR02213, EC 4.2.1.134
   3-hydroxytetracosanoyl-CoA => (2E)-tetracosenoyl-CoA + H2O  (cytosol)
   Genes: HACD3 or HIGD2A or HACD1 or HACD4 or HACD2
   Evidence: PMID 10479480

16. MAR02214, EC 1.3.1.93
   (2E)-tetracosenoyl-CoA + H+ + NADPH => NADP+ + tetracosanoyl-CoA  (cytosol)
   Genes: TECR or TECRL
   Evidence: PMID 10479480

17. MAR02215, EC 2.3.1.199
   H+ + malonyl-CoA + tetracosanoyl-CoA => 3-oxohexacosanoyl-CoA + CO2 + CoA  (cytosol)
   Genes: ELOVL5 or ELOVL1 or ELOVL4 or ELOVL3 or ELOVL7 or ELOVL6 or ELOVL2
   Evidence: PMID 18728184, 16036915

18. MAR02217, EC 1.1.1.330
   3-oxohexacosanoyl-CoA + H+ + NADPH => 3-hydroxyhexacosanoyl-CoA + NADP+  (cytosol)
   Genes: HSD17B12

19. MAR02218, EC 4.2.1.134
   3-hydroxyhexacosanoyl-CoA => (2E)-hexacosenoyl-CoA + H2O  (cytosol)
   Genes: HACD3 or HIGD2A or HACD1 or HACD4 or HACD2

20. MAR02219, EC 1.3.1.93
   (2E)-hexacosenoyl-CoA + H+ + NADPH => hexacosanoyl-CoA + NADP+  (cytosol)
   Genes: TECR or TECRL

Genes: ELOVL5, ELOVL1, ELOVL4, ELOVL3, ELOVL7, ELOVL6, ELOVL2, HSD17B12, HACD3, HIGD2A, HACD1, HACD4, HACD2, TECR, TECRL